# Biosynthesis of amino acids - Niabella defluvii
KEGG pathway ndf01230
Organism: Niabella defluvii (Prokaryotes > Bacteria > Bacteroidota > Niabella)
Derived from the reference map by orthology, which does not show that the pathway is active here.
Only part of this genome's gene assignments is listed here.
Class: Pathway map

This map presents a modular architecture of the biosynthesis pathways of twenty amino acids, which may be viewed as consisting of the core part and its extensions. The core part is the KEGG module for conversion of three-carbon compounds from glyceraldehyde-3P to pyruvate, together with the pathways around serine and glycine. This KEGG module is the most conserved one in the KEGG MODULE database and is found in almost all the completely sequenced genomes. The extensions are the pathways containing the reaction modules RM001, RM033, RM032, and RM002 for biosynthesis of branched-chain amino acids (left) and basic amino acids (bottom), and the pathways for biosynthesis of histidine and aromatic amino acids (top right). It is interesting to note that the so-called essential amino acids that cannot be synthesized in human and other organisms generally appear in these extensions. Furthermore, the bottom extension of basic amino acids appears to be most divergent containing multiple pathways for lysine biosynthesis and multiple gene sets for arginine biosynthesis.

## Histidine biosynthesis, PRPP => histidine (module M00026, partly present)
Step 1: 5-Phospho-alpha-D-ribose 1-diphosphate => 1-(5-Phospho-D-ribosyl)-ATP. 1-(5-Phospho-D-ribosyl)-ATP + Diphosphate <=> ATP + 5-Phospho-alpha-D-ribose 1-diphosphate (R01071, EC 2.4.2.17). Catalysed by ATP phosphoribosyltransferase: hisG (KRR40_35625).
Step 2: 1-(5-Phospho-D-ribosyl)-ATP => Phosphoribosyl-AMP. 1-(5-Phospho-D-ribosyl)-ATP + H2O <=> Phosphoribosyl-AMP + Diphosphate (R04035, EC 3.6.1.31). Catalysed by phosphoribosyl-AMP cyclohydrolase / phosphoribosyl-ATP pyrophosphohydrolase: hisIE (KRR40_35545).
Step 3: Phosphoribosyl-AMP => 5-(5-Phospho-D-ribosylaminoformimino)-1-(5-phosphoribosyl)-imidazole-4-carboxamide. Phosphoribosyl-AMP + H2O <=> 5-(5-Phospho-D-ribosylaminoformimino)-1-(5-phosphoribosyl)-imidazole-4-carboxamide (R04037, EC 3.5.4.19). Catalysed by phosphoribosyl-AMP cyclohydrolase / phosphoribosyl-ATP pyrophosphohydrolase: hisIE.
Step 4: 5-(5-Phospho-D-ribosylaminoformimino)-1-(5-phosphoribosyl)-imidazole-4-carboxamide <=> N-(5'-Phospho-D-1'-ribulosylformimino)-5-amino-1-(5''-phospho-D-ribosyl)-4-imidazolecarboxamide (R04640, EC 5.3.1.16). Catalysed by phosphoribosylformimino-5-aminoimidazole carboxamide ribotide isomerase: hisA (KRR40_35555).
Step 5: N-(5'-Phospho-D-1'-ribulosylformimino)-5-amino-1-(5''-phospho-D-ribosyl)-4-imidazolecarboxamide => D-erythro-1-(Imidazol-4-yl)glycerol 3-phosphate. N-(5'-Phospho-D-1'-ribulosylformimino)-5-amino-1-(5''-phospho-D-ribosyl)-4-imidazolecarboxamide + L-Glutamine <=> D-erythro-1-(Imidazol-4-yl)glycerol 3-phosphate + 1-(5'-Phosphoribosyl)-5-amino-4-imidazolecarboxamide + L-Glutamate (R04558, EC 4.3.2.10). Catalysed by imidazole glycerol-phosphate synthase subunit HisH: hisH (KRR40_35565), hisH (KRR40_40070).
Step 6: D-erythro-1-(Imidazol-4-yl)glycerol 3-phosphate => 3-(Imidazol-4-yl)-2-oxopropyl phosphate. Reaction R03457.
Step 7: 3-(Imidazol-4-yl)-2-oxopropyl phosphate => L-Histidinol phosphate. Reaction R03243.
Step 8: L-Histidinol phosphate => L-Histidinol. Reaction R03013.
Step 9: L-Histidinol => L-Histidinal. Reaction R03012.
Step 10: L-Histidinal => L-Histidine. Reaction R01163.

## Formaldehyde assimilation, ribulose monophosphate pathway (module M00345, partly present)
Step 1: D-Ribulose 5-phosphate + Formaldehyde <=> D-arabino-Hex-3-ulose 6-phosphate. Reaction R05338.
Step 2: D-arabino-Hex-3-ulose 6-phosphate <=> D-Fructose 6-phosphate. Reaction R05339.
Step 3: D-Fructose 6-phosphate <=> D-Fructose 1,6-bisphosphate. ATP + D-Fructose 6-phosphate <=> ADP + D-Fructose 1,6-bisphosphate (R00756, EC 2.7.1.11). Catalysed by ATP-dependent phosphofructokinase / diphosphate-dependent phosphofructokinase: KRR40_01120.
Step 4: D-Fructose 1,6-bisphosphate <=> D-Glyceraldehyde 3-phosphate. D-Fructose 1,6-bisphosphate <=> Glycerone phosphate + D-Glyceraldehyde 3-phosphate (R01068, EC 4.1.2.13). Catalysed by fructose-bisphosphate aldolase, class II: fbaA (KRR40_47415).

## Further reactions
  L-Aspartate => 4-Phospho-L-aspartate. ATP + L-Aspartate <=> ADP + 4-Phospho-L-aspartate (R00480, EC 2.7.2.4). Catalysed by aspartate kinase: KRR40_06530.
  meso-2,6-Diaminoheptanedioate => L-Lysine. meso-2,6-Diaminoheptanedioate <=> L-Lysine + CO2 (R00451, EC 4.1.1.20). Catalysed by diaminopimelate decarboxylase: lysA (KRR40_01240).
  D-Glyceraldehyde 3-phosphate <=> 3-Phospho-D-glyceroyl phosphate. D-Glyceraldehyde 3-phosphate + Orthophosphate + NAD+ <=> 3-Phospho-D-glyceroyl phosphate + NADH + H+ (R01061, EC 1.2.1.12). Catalysed by glyceraldehyde 3-phosphate dehydrogenase (phosphorylating): gap (KRR40_44200).
  D-Xylulose 5-phosphate <=> D-Ribulose 5-phosphate. D-Ribulose 5-phosphate <=> D-Xylulose 5-phosphate (R01529, EC 5.1.3.1). Catalysed by ribulose-phosphate 3-epimerase: rpe (KRR40_23260).
  D-Ribulose 5-phosphate <=> D-Ribose 5-phosphate. D-Ribose 5-phosphate <=> D-Ribulose 5-phosphate (R01056, EC 5.3.1.6). Catalysed by ribose 5-phosphate isomerase B: rpiB (KRR40_16170).
  O-Phospho-L-homoserine => L-Threonine. O-Phospho-L-homoserine + H2O <=> L-Threonine + Orthophosphate (R01466, EC 4.2.3.1). Catalysed by threonine synthase: thrC (KRR40_07425).
  3-Phospho-D-glycerate <=> 3-Phosphonooxypyruvate. 3-Phospho-D-glycerate + NAD+ <=> 3-Phosphonooxypyruvate + NADH + H+ (R01513, EC 1.1.1.95). Catalysed by D-3-phosphoglycerate dehydrogenase / 2-oxoglutarate reductase: KRR40_41265.
  Isocitrate => 2-Oxoglutarate. Isocitrate + NADP+ <=> 2-Oxoglutarate + CO2 + NADPH + H+ (R00267, EC 1.1.1.42). Catalysed by isocitrate dehydrogenase: KRR40_39310.
